156976.3 (emmamglass/ProbioticsAndWomensHealth): Fatty acid elongation
Organism: Corynebacterium riegelii
14 reactions and 6 genes.
The model file names no subsystems; reactions are grouped by the subsystem or pathway that their identifiers have in BiGG, VMH, KEGG or MetaCyc, so a group may be only a fragment of its pathway.
Gene identifiers with a prefix, such as cbw:RR42_s3042, appear to be sequence matches in KEGG and can belong to other species.

- 3-Oxopalmitoyl-CoA + NADH + H+ <-> NAD + (S)-3-Hydroxyhexadecanoyl-CoA in the cytosol. 3-Hydroxyacyl-Coa Dehydrogenase (C16:0) (EC 1.1.1.211, 1.1.1.35), encoded by cbw:RR42_s3042.
- (S)-3-Hydroxyhexadecanoyl-CoA <-> (2E)-Hexadecenoyl-CoA + H2O in the cytosol. Enoyl-Coa Hydratase (C16:0) (EC 4.2.1.17, 4.2.1.74), encoded by car:cauri_0869 or cgv:CGLAU_03980 or dex:HWD60_13890 or cei:CEPID_11440.
- 3-Oxooctanoyl-CoA + NADH + H+ <-> NAD + (S)-Hydroxyoctanoyl-CoA in the cytosol. 3-Hydroxyacyl-Coa Dehydrogenase (C8:0) (EC 1.1.1.211, 1.1.1.35), encoded by cbw:RR42_s3042.
- (S)-Hydroxyoctanoyl-CoA <-> (2E)-Octenoyl-CoA + H2O in the cytosol. Enoyl-Coa Hydratase (C8:0) (EC 4.2.1.17, 4.2.1.74), encoded by car:cauri_0869 or cgv:CGLAU_03980 or dex:HWD60_13890 or cei:CEPID_11440.
- 3-Oxodecanoyl-CoA + NADH + H+ <-> NAD + (S)-Hydroxydecanoyl-CoA in the cytosol. 3-Hydroxyacyl-Coa Dehydrogenase (C10:0) (EC 1.1.1.211, 1.1.1.35), encoded by cbw:RR42_s3042.
- (S)-Hydroxydecanoyl-CoA <-> (2E)-Decenoyl-CoA + H2O in the cytosol. Enoyl-Coa Hydratase (C10:0) (EC 4.2.1.17, 4.2.1.74), encoded by car:cauri_0869 or cgv:CGLAU_03980 or dex:HWD60_13890 or cei:CEPID_11440.
- 3-Oxododecanoyl-CoA + NADH + H+ <-> NAD + (S)-3-Hydroxydodecanoyl-CoA in the cytosol. 3-Hydroxyacyl-Coa Dehydrogenase (C12:0) (EC 1.1.1.211, 1.1.1.35), encoded by cbw:RR42_s3042.
- (S)-3-Hydroxydodecanoyl-CoA <-> (2E)-Dodecenoyl-CoA + H2O in the cytosol. Enoyl-Coa Hydratase (C12:0) (EC 4.2.1.17, 4.2.1.74), encoded by car:cauri_0869 or cgv:CGLAU_03980 or dex:HWD60_13890 or cei:CEPID_11440.
- 3-Oxotetradecanoyl-CoA + NADH + H+ <-> NAD + (S)-3-Hydroxytetradecanoyl-CoA in the cytosol. 3-Hydroxyacyl-Coa Dehydrogenase (C14:0) (EC 1.1.1.211, 1.1.1.35), encoded by cbw:RR42_s3042.
- (S)-3-Hydroxytetradecanoyl-CoA <-> (2E)-Tetradecenoyl-CoA + H2O in the cytosol. Enoyl-Coa Hydratase (C14:0) (EC 4.2.1.17, 4.2.1.74), encoded by car:cauri_0869 or cgv:CGLAU_03980 or dex:HWD60_13890 or cei:CEPID_11440.
- (S)-3-Hydroxyacyl-CoA <-> trans-2-Enoyl-CoA + H2O in the cytosol. (3S)-3-Hydroxyacyl-CoA hydro-lyase (EC 4.2.1.-, 4.2.1.134, 4.2.1.17), encoded by dex:HWD60_13890.
- Acetyl-CoA + Butyryl-CoA <-> CoA + 3-Oxohexanoyl-CoA in the cytosol. Acetyl-Coa C-Acyltransferase, Putative / 3-Ketoacyl-Coa Thiolase, Putative (EC 2.3.1.16, 2.3.1.9), encoded by cii:CIMIT_11080.
- 3-Oxohexanoyl-CoA + NADH + H+ <-> NAD + (S)-Hydroxyhexanoyl-CoA in the cytosol. 3-Hydroxyacyl-Coa Dehydrogenase (C6:0) (EC 1.1.1.211, 1.1.1.35), encoded by cbw:RR42_s3042.
- (S)-Hydroxyhexanoyl-CoA <-> (2E)-Hexenoyl-CoA + H2O in the cytosol. Enoyl-Coa Hydratase (C6:0) (EC 4.2.1.-, 4.2.1.17, 4.2.1.74), encoded by car:cauri_0869 or cgv:CGLAU_03980 or dex:HWD60_13890 or cei:CEPID_11440.

Genes: car:cauri_0869, cgv:CGLAU_03980, dex:HWD60_13890, cei:CEPID_11440, cbw:RR42_s3042, cii:CIMIT_11080